Biosynthesis of cofactors - Mycetohabitans endofungorum B60
KEGG pathway menf01240
Organism: Mycetohabitans endofungorum B60
Derived from the reference map by orthology, which does not show that the pathway is active here.
Only part of this genome's gene assignments is listed here.
Class: Pathway map

[Reactions]
- Coproporphyrinogen III => Protoporphyrinogen IX. Coproporphyrinogen III + 2 S-Adenosyl-L-methionine <=> Protoporphyrinogen IX + 2 CO2 + 2 L-Methionine + 2 5'-Deoxyadenosine (R06895, EC 1.3.98.3). Catalysed by oxygen-independent coproporphyrinogen III oxidase: hemN (IHE33_11285).
- Malonyl-[acp] methyl ester => 3-Ketoglutaryl-[acp] methyl ester. Malonyl-[acp] methyl ester + Malonyl-[acyl-carrier protein] <=> 3-Ketoglutaryl-[acp] methyl ester + CO2 + Acyl-carrier protein (R10115, EC 2.3.1.179). Catalysed by 3-oxoacyl-[acyl-carrier-protein] synthase II: fabF (IHE33_04220).
- Glutaryl-[acp] methyl ester => 3-Ketopimeloyl-[acp] methyl ester. Glutaryl-[acp] methyl ester + Malonyl-[acyl-carrier protein] <=> 3-Ketopimeloyl-[acp] methyl ester + CO2 + Acyl-carrier protein (R10119, EC 2.3.1.179). Catalysed by 3-oxoacyl-[acyl-carrier-protein] synthase II: fabF.
- GTP => 2,5-Diamino-6-(5-phospho-D-ribosylamino)pyrimidin-4(3H)-one. GTP + 4 H2O <=> Formate + 2,5-Diamino-6-(5-phospho-D-ribosylamino)pyrimidin-4(3H)-one + 2 Orthophosphate (R00425, EC 3.5.4.25). Catalysed by 3,4-dihydroxy 2-butanone 4-phosphate synthase / GTP cyclohydrolase II: ribB (IHE33_09435).
- D-Ribulose 5-phosphate => L-3,4-Dihydroxybutan-2-one 4-phosphate. D-Ribulose 5-phosphate <=> L-3,4-Dihydroxybutan-2-one 4-phosphate + Formate (R07281, EC 4.1.99.12). Catalysed by 3,4-dihydroxy 2-butanone 4-phosphate synthase / GTP cyclohydrolase II: ribB.
- Thiamin monophosphate => Thiamin diphosphate. ATP + Thiamin monophosphate <=> ADP + Thiamin diphosphate (R00617, EC 2.7.4.16). Catalysed by thiamine-monophosphate kinase: thiL (IHE33_02540).
- 6-(Hydroxymethyl)-7,8-dihydropterin => Dihydropteroate. 6-(Hydroxymethyl)-7,8-dihydropterin + 4-Aminobenzoate <=> Dihydropteroate + H2O (R03066, EC 2.5.1.15). Catalysed by dihydropteroate synthase: folP (IHE33_04470).
- 6-Hydroxymethyl-7,8-dihydropterin diphosphate => Dihydropteroate. 6-Hydroxymethyl-7,8-dihydropterin diphosphate + 4-Aminobenzoate <=> Diphosphate + Dihydropteroate (R03067, EC 2.5.1.15). Catalysed by dihydropteroate synthase: folP.
- O-Phospho-4-hydroxy-L-threonine => 2-Amino-3-oxo-4-phosphonooxybutyrate. O-Phospho-4-hydroxy-L-threonine + NAD+ <=> 2-Amino-3-oxo-4-phosphonooxybutyrate + NADH + H+ (R05681, EC 1.1.1.262). Catalysed by 4-hydroxythreonine-4-phosphate dehydrogenase: pdxA (IHE33_10265).
- 2-Amino-3-oxo-4-phosphonooxybutyrate => 3-Amino-2-oxopropyl phosphate. 2-Amino-3-oxo-4-phosphonooxybutyrate <=> 3-Amino-2-oxopropyl phosphate + CO2 (R07406, EC 1.1.1.262). Catalysed by 4-hydroxythreonine-4-phosphate dehydrogenase: pdxA.
- Pantetheine 4'-phosphate => Dephospho-CoA. ATP + Pantetheine 4'-phosphate <=> Diphosphate + Dephospho-CoA (R03035, EC 2.7.7.3). Catalysed by pantetheine-phosphate adenylyltransferase: coaD (IHE33_10800).
- Iminoaspartate => Quinolinate. Quinolinate + 2 H2O + Orthophosphate <=> Iminoaspartate + Glycerone phosphate (R04292, EC 2.5.1.72). Catalysed by quinolinate synthase: nadA (IHE33_03195).
- GTP => (8S)-3',8-Cyclo-7,8-dihydroguanosine 5'-triphosphate. GTP + S-Adenosyl-L-methionine + Reduced acceptor <=> (8S)-3',8-Cyclo-7,8-dihydroguanosine 5'-triphosphate + 5'-Deoxyadenosine + L-Methionine + Acceptor (R09394, EC 4.1.99.22). Catalysed by GTP 3',8-cyclase: moaA (IHE33_04150).
- Phylloquinone => Phylloquinol. Phylloquinone + NADH + H+ <=> Phylloquinol + NAD+ (R03816, EC 1.6.5.2). Catalysed by NAD(P)H dehydrogenase (quinone): wrbA (IHE33_04880).
- Menaquinone => Menaquinol. Menaquinone + H+ + NADH <=> Menaquinol + NAD+ (R02964, EC 1.6.5.2). Catalysed by NAD(P)H dehydrogenase (quinone): wrbA.
- Enzyme N6-(dihydrolipoyl)lysine <=> Enzyme N6-(lipoyl)lysine. Enzyme N6-(dihydrolipoyl)lysine + NAD+ <=> Enzyme N6-(lipoyl)lysine + NADH + H+ (R07618, EC 1.8.1.4). Catalysed by dihydrolipoyl dehydrogenase: lpdA (IHE33_05975), lpdA (IHE33_07930).

[Other genes on the map]
- folK (IHE33_02865): 2-amino-4-hydroxy-6-hydroxymethyldihydropteridine diphosphokinase [K00950; EC 2.7.6.3]
